Cholesterol metabolism in Latilactobacillus curvatus
Subsystem of Latilactobacillus_curvatus_ELA204023_testmultiplegenomes (TheMEMOLab/SalmonMicrobialGenomeAtlas_SMGA), a genome-scale metabolic model of Latilactobacillus curvatus. It holds 4 reactions and 3 genes.

1. Dimethylallyltranstransferase (DMATT), EC 2.5.1.1
   Dimethylallyl diphosphate + Isopentenyl diphosphate -> Geranyl diphosphate + Diphosphate  (cytosol)

2. Geranyltranstransferase (GRTT), EC 2.5.1.10
   Geranyl diphosphate + Isopentenyl diphosphate -> Farnesyl diphosphate + Diphosphate  (cytosol)
   Genes: Latilactobacillus_curvatus_ELA204023__testmultiplegenomes.RAST.CDS.1486

3. Farnesyltranstransferase (Trans, Trans, Cis-Geranylgeranyl Diphosphate-Generating) (FT), EC 2.5.1.-
   Farnesyl diphosphate + Isopentenyl diphosphate -> Diphosphate + trans,trans,cis-Geranylgeranyl diphosphate  (cytosol)
   Genes: Latilactobacillus_curvatus_ELA204023__testmultiplegenomes.RAST.CDS.1212

4. (R)-Mevalonate:NADP+ Oxidoreductase (Coa Acylating) (r0488)
   Coenzyme A + (R)-mevalonate + 2 Nicotinamide adenine dinucleotide phosphate <-> 2 proton + Hydroxymethylglutaryl-CoA + 2 Nicotinamide adenine dinucleotide phosphate - reduced  (cytosol)
   Genes: Latilactobacillus_curvatus_ELA204023__testmultiplegenomes.RAST.CDS.168

Genes: Latilactobacillus_curvatus_ELA204023__testmultiplegenomes.RAST.CDS.1212, Latilactobacillus_curvatus_ELA204023__testmultiplegenomes.RAST.CDS.1486, Latilactobacillus_curvatus_ELA204023__testmultiplegenomes.RAST.CDS.168